Pyruvate metabolism in Desulfovibrio fairfieldensis
Subsystem of KBase model GCF_001553605.1, a genome-scale metabolic model of Desulfovibrio fairfieldensis. It holds 7 reactions and 9 genes.
The model file names no subsystems; reactions are grouped by the subsystem or pathway that their identifiers have in BiGG, VMH, KEGG or MetaCyc, so a group may be only a fragment of its pathway.

reaction | equation | compartment | EC | gene rule | PMID
rxn01053_c0: (S)-lactaldehyde:NAD+ oxidoreductase | H2O + NAD + L-Lactaldehyde ⇌ NADH + 2 H+ + L-Lactate | cytosol | 1.2.1.-, 1.2.1.21, 1.2.1.22 | AXF13_RS12290 | -
rxn00145_c0: (S)-Lactate:ferricytochrome-c 2-oxidoreductase | 2 Cytochrome c3+ + L-Lactate ⇌ Pyruvate + 2 H+ + 2 Cytochrome c2+ | cytosol | 1.1.2.3 | AXF13_RS09095 | -
rxn00157_c0: Acetyl-CoA:formate C-acetyltransferase | Acetyl-CoA + Formate ⇌ CoA + Pyruvate | cytosol | 2.3.1.54 | (AXF13_RS01055 and AXF13_RS05515) or (AXF13_RS05520 and AXF13_RS01050) | -
rxn01274_c0: (R)-S-Lactoylglutathione hydrolase | H2O + (R)-S-Lactoylglutathione → GSH + H+ + D-Lactate | cytosol | 3.1.2.6 | AXF13_RS08685 | -
rxn01834_c0: (R)-S-Lactoylglutathione methylglyoxal-lyase (isomerizing) | (R)-S-Lactoylglutathione ⇌ GSH + 2-Oxopropanal | cytosol | 4.4.1.5 | AXF13_RS07455 | -
rxn00330_c0: acetyl-CoA:glyoxylate C-acetyltransferase (thioester-hydrolysing, carboxymethyl-forming) | H2O + Acetyl-CoA + Glyoxalate → CoA + H+ + L-Malate | cytosol | 2.3.3.9, 4.1.3.2 | - | -
rxn00161_c0: (S)-Malate:NADP+ oxidoreductase(oxaloacetate-decarboxylating) | NADP + L-Malate → NADPH + CO2 + Pyruvate | cytosol | 1.1.1.40 | AXF13_RS02710 | -